Pathway: Streptomycin biosynthesis - Escherichia coli K-12 C3026
KEGG pathway ecoc00521
Organism: Escherichia coli K-12 C3026 (Prokaryotes > Bacteria > Enterobacteria > Escherichia)
Derived from the reference map by orthology, which does not show that the pathway is active here.
Class: Metabolism > Biosynthesis of other secondary metabolites

Streptomycin is an aminocyclitol-aminoglycoside antibiotic produced by Streptomyces griseus. Streptomycin consists of aminocyclitol (streptidine), 6-deoxyhexose (streptose), and N-methyl-L-glucosamine moieties, which are formed by independent biosynthetic pathways. All of the moieties are derived from D-glucose. The streptidine moiety is synthesized via myo-inositol, which is then oxidized at C-1 and transaminated to give scyllo-inosamine. After phosphorylation, the compound is transamidinated by arginine. The same procedure is repeated at the C-3 position. The streptose moiety is made from D-glucose via a dTDP-glucose pathway. The exact biosynthetic route for the N-methyl-L-glucosamine moiety is unknown, though the biosynthetic gene cluster have been proposed.

## dTDP-L-Rha biosynthesis, Glc-1P => dTDP-L-Rha (module M00793, complete in this genome)
1) D-Glucose 1-phosphate => dTDP-glucose. dTTP + D-Glucose 1-phosphate <=> Diphosphate + dTDP-glucose (R02328, EC 2.7.7.24). Catalysed by glucose-1-phosphate thymidylyltransferase: C3026_11485, C3026_20515.
2) dTDP-glucose => dTDP-4-oxo-6-deoxy-D-glucose. dTDP-glucose <=> dTDP-4-oxo-6-deoxy-D-glucose + H2O (R06513, EC 4.2.1.46). Catalysed by dTDP-glucose 4,6-dehydratase: C3026_11495, C3026_20510.
3) dTDP-4-oxo-6-deoxy-D-glucose <=> dTDP-4-dehydro-beta-L-rhamnose (R06514, EC 5.1.3.13). Catalysed by dTDP-4-dehydrorhamnose 3,5-epimerase: C3026_11480.
4) dTDP-4-dehydro-beta-L-rhamnose => dTDP-L-rhamnose. dTDP-L-rhamnose + NADP+ <=> dTDP-4-dehydro-beta-L-rhamnose + NADPH + H+ (R02777, EC 1.1.1.133). Catalysed by dTDP-4-dehydrorhamnose reductase: C3026_11490.

## Further reactions
D-Glucose 1-phosphate <=> D-Glucose 6-phosphate (R08639, EC 5.4.2.2). Catalysed by phosphoglucomutase: C3026_03430.
1D-myo-Inositol 3-phosphate => myo-Inositol. 1D-myo-Inositol 3-phosphate + H2O <=> myo-Inositol + Orthophosphate (R01187, EC 3.1.3.25). Catalysed by myo-inositol-1(or 4)-monophosphatase: C3026_14035.
D-Glucose => D-Glucose 6-phosphate. ATP + D-Glucose <=> ADP + D-Glucose 6-phosphate (R00299, EC 2.7.1.2). Catalysed by glucokinase: glk (C3026_13275).

## Compounds on the reference map, across all species
D-Glucose; D-Glucose 6-phosphate; D-Glucose 1-phosphate; myo-Inositol; Streptomycin; dTDP-4-dehydro-beta-L-rhamnose; 2,4,6/3,5-Pentahydroxycyclohexanone; dTDP-glucose; Streptidine 6-phosphate; Streptomycin 6-phosphate; 1-Amino-1-deoxy-scyllo-inositol; Dihydrostreptomycin 6-phosphate; 1-Amino-1-deoxy-scyllo-inositol 4-phosphate; 1-Guanidino-1-deoxy-scyllo-inositol 4-phosphate; 1D-1-Guanidino-3-amino-1,3-dideoxy-scyllo-inositol; dTDP-L-rhamnose; dTDP-L-dihydrostreptose; 1D-myo-Inositol 3-phosphate; 1-Guanidino-1-deoxy-scyllo-inositol; 1D-1-Guanidino-1-deoxy-3-dehydro-scyllo-inositol; O-(1->4)-alpha-L-Dihydrostreptosyl-streptidine 6-phosphate; NDP-N-methyl-L-glucosamine; N1-Amidinostreptamine 6-phosphate; dTDP-4-oxo-6-deoxy-D-glucose

## Modules complete in this genome
dTDP-L-Rha biosynthesis, Glc-1P => dTDP-L-Rha (M00793)

## Related pathways
Polyketide sugar unit biosynthesis
